One subsystem of KBase model GCF_001007995.1, a genome-scale metabolic model of Deinococcus soli (ex Cha et al. 2016): 11 reactions and 7 genes.
The model file names no subsystems; reactions are grouped by the subsystem or pathway that their identifiers have in BiGG, VMH, KEGG or MetaCyc, so a group may be only a fragment of its pathway.

reaction | equation | compartment | EC | gene rule | PMID
CoA:apo-[acyl-carrier-protein] pantetheinephosphotransferase | CoA + apo-ACP <-> Adenosine 3-5-bisphosphate + ACP | cytosol | 2.7.8.-, 2.7.8.7 | SY84_RS08285 | -
ATP:pantothenate 4'-phosphotransferase | ATP + PAN <-> ADP + H+ + 4-phosphopantothenate | cytosol | 2.7.1.33 | SY84_RS05990 | -
(R)-4'-Phosphopantothenate:L-cysteine ligase | CTP + L-Cysteine + 4-phosphopantothenate -> PPi + CMP + 2 H+ + (R)-4'-Phosphopantothenoyl-L-cysteine | cytosol | 6.3.2.5 | SY84_RS08415 | -
N-[(R)-4'-Phosphopantothenoyl]-L-cysteine carboxy-lyase | H+ + (R)-4'-Phosphopantothenoyl-L-cysteine -> CO2 + Phosphopantetheine | cytosol | 4.1.1.36 | SY84_RS08415 | -
ATP:pantetheine-4'-phosphate adenylyltransferase | ATP + Phosphopantetheine <-> PPi + Dephospho-CoA | cytosol | 2.7.7.3 | SY84_RS08390 | -
ATP:dephospho-CoA 3'-phosphotransferase | ATP + Dephospho-CoA -> ADP + CoA + H+ | cytosol | 2.7.1.24 | SY84_RS13725 | -
(R)-4'-Phosphopantothenate:L-cysteine ligase | ATP + L-Cysteine + 4-phosphopantothenate -> PPi + AMP + 2 H+ + (R)-4'-Phosphopantothenoyl-L-cysteine | cytosol | 6.3.2.5, 6.3.2.51 | SY84_RS08415 | -
(R)-Pantoate:NADP+ 2-oxidoreductase | NADP + Pantoate <-> NADPH + H+ + 2-Dehydropantoate | cytosol | 1.1.1.169 | SY84_RS01270 | -
5,10-Methylenetetrahydrofolate:3-methyl-2-oxobutanoate hydroxymethyltransferase | H2O + 3-Methyl-2-oxobutanoate + 5-10-Methylenetetrahydrofolate <-> Tetrahydrofolate + 2-Dehydropantoate | cytosol | 2.1.2.11 | SY84_RS07675 | -
2,3-Dihydroxy-3-methylbutanoate:NADP+ oxidoreductase (isomerizing) | NADPH + H+ + ALCTT <-> NADP + 2,3-Dihydroxy-isovalerate | cytosol | 1.1.1.86 | SY84_RS01270 | -
2,3-Dihydroxy-3-methylbutanoate hydro-lyase | 2,3-Dihydroxy-isovalerate -> H2O + 3-Methyl-2-oxobutanoate | cytosol | 4.2.1.9 | - | -

Genes: SY84_RS08415, SY84_RS13725, SY84_RS08390, SY84_RS08285, SY84_RS05990, SY84_RS01270, SY84_RS07675

Subsystem: Pantothenate and CoA biosynthesis